Lactobacillus salivarius UCC118 (Tjmoutinho/Lactobacillus): Reactions with no subsystem (part 2 of 2)
Organism: Ligilactobacillus salivarius UCC118
274 reactions and 207 genes.

reaction | equation | compartment | EC | gene rule | PMID
ADP:D-fructose-6-phosphate 1-phosphotransferase | ADP + D-fructose-6-phosphate <-> AMP + 2 H+ + D-fructose-1,6-bisphosphate | cytosol | 2.7.1.146 | 362948_._14_._peg_._500 | -
CTP:D-fructose-6-phosphate 1-phosphotransferase | CTP + D-fructose-6-phosphate <-> H+ + CDP + D-fructose-1,6-bisphosphate | cytosol | 2.7.1.11 | 362948_._14_._peg_._1738 or 362948_._14_._peg_._592 | -
D-Mannitol-1-phosphate:NAD+ 5-oxidoreductase | NAD + D-mannitol-1-phosphate <-> NADH + H+ + D-fructose-6-phosphate | cytosol | 1.1.1.17 | 362948_._14_._peg_._1713 or 362948_._14_._peg_._1713 | -
D-mannose-6-phosphate aldose-ketose-isomerase | D-mannose-6-phosphate <-> D-fructose-6-phosphate | cytosol | 5.3.1.8 | 362948_._14_._peg_._1708 | -
D-glucose-6-phosphate aldose-ketose-isomerase | D-glucose-6-phosphate <-> D-fructose-6-phosphate | cytosol | 5.3.1.9 | 362948_._14_._peg_._540 | -
Gal-beta1->3GalNAc-beta1->4Gal-beta1->4Glc-beta1->1'Cer galactohydrolase | H2O + GA1 <-> Galactose + GA2 | cytosol | 3.2.1.23 | 362948_._14_._peg_._452 | -
ATP:nucleoside-phosphate phosphotransferase | ATP + Nucleoside phosphate <-> ADP + NDP | cytosol | 2.7.4.4 | 362948_._14_._peg_._689 | -
myristoyl-lipoteichoic acid synthesis (n=24), unlinked, D-alanine substituted | 24 ATP + 24 D-Alanine + Myristoyllipoteichoic acid (n=24), linked, unsubstituted -> 24 PPi + 24 AMP + 50 H+ + Myristoyllipoteichoic acid (n=24), linked, D-alanine substituted | cytosol | - | 362948_._14_._peg_._964 | -
L-Serine hydro-lyase (adding homocysteine) | L-Serine + Homocysteine <-> H2O + Cystathionine | cytosol | 4.2.1.22 | 362948_._14_._peg_._100 or 362948_._14_._peg_._100 | -
diacylglycerol kinase (n-C14:1) | ATP + 1,2-Diacyl-sn-glycerol ditetradec-7-enoyl <-> ADP + 1,2-ditetradec-7-enoyl-sn-glycerol 3-phosphate | cytosol | 2.7.1.107 | 362948_._14_._peg_._971 | -
CDP-diacylglycerol synthetase (n-C14:1) | CTP + 1,2-ditetradec-7-enoyl-sn-glycerol 3-phosphate <-> PPi + H+ + CDP-1,2-ditetradec-7-enoylglycerol | cytosol | 2.7.7.41 | 362948_._14_._peg_._643 | -
O3-acetyl-L-serine:thiosulfate 2-amino-2-carboxyethyltransferase (reducing, L-cysteine-forming) | H2S2O3 + O-Acetyl-L-serine + trdrd -> Acetate + H+ + Sulfite + L-Cysteine + trdox | cytosol | 2.5.1.47, 2.5.1.49 | 362948_._14_._peg_._1813 | -
NADH dehydrogenase (menaquinone-8 & 0 protons) | NADH + H+ + Menaquinone 8 -> NAD + Menaquinol 8 | cytosol | 1.6.5.3 | 362948_._14_._peg_._1099 or 362948_._14_._peg_._2063 or 362948_._14_._peg_._210 | -
thiomorpholine-3-carboxylate:NADP+ 5,6-oxidoreductase | NADP + Thiomorpholine 3-carboxylate <-> NADPH + H+ + 3,4-Dehydrothiomorpholine-3-carboxylate | cytosol | 1.5.1.25 | 362948_._14_._peg_._1587 | -
thiomorpholine-3-carboxylate:NAD+ 5,6-oxidoreductase | NAD + Thiomorpholine 3-carboxylate <-> NADH + H+ + 3,4-Dehydrothiomorpholine-3-carboxylate | cytosol | 1.5.1.25 | 362948_._14_._peg_._1587 | -
galactosyltransferase I (LPS core synthesis) | UDP-glucose + glucosyl-inner core oligosaccharide lipid A <-> UDP + galactosyl-glucosyl-inner core oligosaccharide lipid A | cytosol | - | 362948_._14_._peg_._1610 | -
quinone reductase | NADH + H+ + 2-Demethylmenaquinone 8 -> NAD + 2-Demethylmenaquinol 8 | cytosol | 1.6.5.2, 1.6.5.3 | 362948_._14_._peg_._1099 or 362948_._14_._peg_._2063 or 362948_._14_._peg_._210 | -
rxn03185 | CMP-N-acetylneuraminate + GD1a <-> CMP + H+ + GT1b | cytosol | 2.4.99.8 | 362948_._14_._peg_._614 | -
rxn02687 | NAD + (R)-Mandelate <-> NADH + H+ + Benzoylformate | cytosol | 1.1.1.379, 1.2.1.- | 362948_._14_._peg_._388 | -
ATP:sedoheptulose 1-phosphotransferase | ATP + Volemulose <-> ADP + Sedoheptulose 1-phosphate | cytosol | 2.7.1.3 | 362948_._14_._peg_._1629 | -
reduced-riboflavin:NAD+ oxidoreductase | NADH + 2 H+ + Riboflavin <-> NAD + Reduced riboflavin | cytosol | 1.5.1.30, 1.5.1.41 | 362948_._14_._peg_._611 | -
2-Acetolactate carboxy-lyase | H+ + ALCTT -> CO2 + ACTN | cytosol | 4.1.1.5 | 362948_._14_._peg_._264 | -
NAD kinase (dTTP) | NAD + TTP <-> NADP + H+ + dTDP | cytosol | 2.7.1.23 | 362948_._14_._peg_._1379 | -
methionyl aminopeptidase | H2O + gly-pro-L -> Glycine + L-Proline | cytosol | - | 362948_._14_._peg_._1343 or 362948_._14_._peg_._1156 | -
lactate oxidation | L-Lactate + Ubiquinone-8 -> Pyruvate + Ubiquinol-8 | cytosol | 1.1.2.3 | 362948_._14_._peg_._1439 or 362948_._14_._peg_._1695 or 362948_._14_._peg_._730 | -
2-Acetolactate pyruvate-lyase (carboxylating) | TPP + ALCTT <-> Pyruvate + 2-Hydroxyethyl-ThPP | cytosol | 2.2.1.6 | 362948_._14_._peg_._263 | -
menaquinone biosynthesis protein-related | CO2 + Pyruvate + SHCHC -> 2-Oxoglutarate + H+ + Isochorismate | cytosol | 2.5.1.64, 4.1.1.71, 4.1.3.- | - | -
isopentadecanoyl-Diacylglycerol kinase | ATP + 1,2-Diisopentadecanoyl-sn-glycerol <-> ADP + 1,2-diisopentadecanoyl-sn-glycerol 3-phosphate | cytosol | 2.7.1.107 | 362948_._14_._peg_._971 | -
isopentadecanoyl-phosphatidate cytidylyltransferase | CTP + 1,2-diisopentadecanoyl-sn-glycerol 3-phosphate <-> PPi + H+ + CDP-1,2-diisopentadecanoylglycerol | cytosol | 2.7.7.41 | 362948_._14_._peg_._643 | -
Biuret amidohydrolase | H2O + H+ + Biuret <-> CO2 + NH3 + Urea | cytosol | 3.5.1.84 | 362948_._14_._peg_._439 or 362948_._14_._peg_._729 | -
diacylglycerol kinase (n-C18:1) | ATP + 1,2-Diacyl-sn-glycerol dioctadec-11-enoyl <-> ADP + 1,2-dioctadec-11-enoyl-sn-glycerol 3-phosphate | cytosol | 2.7.1.107 | 362948_._14_._peg_._971 | -
CDP-diacylglycerol synthetase (n-C18:1) | CTP + 1,2-dioctadec-11-enoyl-sn-glycerol 3-phosphate <-> PPi + H+ + CDP-1,2-dioctadec-11-enoylglycerol | cytosol | 2.7.7.41 | 362948_._14_._peg_._643 | -
diacylglycerol kinase (n-C16:0) | ATP + 1,2-Diacyl-sn-glycerol dihexadecanoyl <-> ADP + 1,2-dihexadecanoyl-sn-glycerol 3-phosphate | cytosol | 2.7.1.107 | 362948_._14_._peg_._971 | -
CDP-diacylglycerol synthetase (n-C16:0) | CTP + 1,2-dihexadecanoyl-sn-glycerol 3-phosphate <-> PPi + H+ + CDP-1,2-dihexadecanoylglycerol | cytosol | 2.7.7.41 | 362948_._14_._peg_._643 | -
isopentadecanoyl-lipoteichoic acid synthesis (n=24), unlinked, D-alanine substituted | 24 ATP + 24 D-Alanine + Isopentadecanoyllipoteichoic acid (n=24), linked, unsubstituted -> 24 PPi + 24 AMP + 48 H+ + Isopentadecanoyllipoteichoic acid (n=24), linked, D-alanine substituted | cytosol | - | 362948_._14_._peg_._964 | -
14-methyl-trans-pentadec-2-enoyl-ACP:NAD+ oxidoreductase (A-specific) | NADH + H+ + 14-methyl-trans-pentadec-2-enoyl-ACP -> NAD + 14-methyl-pentadecanoyl-ACP | cytosol | 1.3.1.0 | 362948_._14_._peg_._537 | -
Undecaprenyl-diphospho-N-acetylmuramoyl-(N-acetylglucosamine)- | ATP + NH3 + Undecaprenyl-diphospho-N-acetylmuramoyl-(N-acetylglucosamine)-L-alanyl-D-glutamyl-L-lysyl-D-alanyl-D-alanine -> ADP + Phosphate + H+ + Undecaprenyl-diphospho-N-acetylmuramoyl-(N-acetylglucosamine)-L-alanyl-D-glutaminyl-L-lysyl-D-alanyl-D-alanine | cytosol | 6.3.1.2 | 362948_._14_._peg_._636 | -
10-methyl-trans-undec-2-enoyl-ACP:NAD+ oxidoreductase (A-specific) | NADH + H+ + 10-methyl-trans-undec-2-enoyl-ACP -> NAD + 10-methyl-undecanoyl-ACP | cytosol | 1.3.1.0 | 362948_._14_._peg_._537 | -
10-methyl-undecanoyl-ACP:malonyl-[acyl-carrier-protein] C-acyltransferase (decarboxylating) | Malonyl-acyl-carrierprotein- + 10-methyl-undecanoyl-ACP -> CO2 + ACP + 12-methyl-3-oxo-tridecanoyl-ACP | cytosol | 2.3.1.0 | (362948_._14_._peg_._1331 or 362948_._14_._peg_._527) and 362948_._14_._peg_._531 | -
6-methyl-trans-hept-2-enoyl-ACP:NAD+ oxidoreductase (A-specific) | NADH + H+ + 6-methyl-trans-hept-2-enoyl-ACP -> NAD + 6-methyl-heptanoyl-ACP | cytosol | 1.3.1.0 | 362948_._14_._peg_._537 | -
6-methyl-heptanoyl-ACP:malonyl-[acyl-carrier-protein] C-acyltransferase (decarboxylating) | Malonyl-acyl-carrierprotein- + 6-methyl-heptanoyl-ACP -> CO2 + ACP + 8-methyl-3-oxo-nonanoyl-ACP | cytosol | 2.3.1.0 | (362948_._14_._peg_._1331 or 362948_._14_._peg_._527) and 362948_._14_._peg_._531 | -
guanylate kinase (GMP:dATP) | H+ + dATP + GMP <-> GDP + dADP | cytosol | - | 362948_._14_._peg_._689 | -
rxn03282 | NAD + 5beta-Cholestane-3alpha,7alpha,26-triol <-> NADH + H+ + 3alpha,7alpha-Dihydroxy-5beta-cholestan-26-al | cytosol | 1.1.1.1 | 362948_._14_._peg_._1483 or 362948_._14_._peg_._1853 or 362948_._14_._peg_._2027 | -
RNA transcription | -> RNA transcription | cytosol | - | 362948_._14_._peg_._110 and 362948_._14_._peg_._111 and 362948_._14_._peg_._1492 and 362948_._14_._peg_._1835 and 362948_._14_._peg_._274 and 362948_._14_._peg_._275 and 362948_._14_._peg_._648 and 362948_._14_._peg_._705 and 362948_._14_._peg_._986 | -
alpha-D-Hexose 1-phosphate 1,6-phosphomutase | alpha-D-Hexose 1-phosphate <-> alpha-D-Hexose 6-phosphate | cytosol | 5.4.2.2 | 362948_._14_._peg_._1353 | -
Acetyl-CoA:maltose O-acetyltransferase | Acetyl-CoA + Maltose -> CoA + Acetyl-maltose | cytosol | 2.3.1.79 | 362948_._14_._peg_._1001 | -
isotetradecanoyl-lipoteichoic acid synthesis (n=24), unlinked, D-alanine substituted | 24 ATP + 24 D-Alanine + Isotetradecanoyllipoteichoic acid (n=24), linked, unsubstituted -> 24 PPi + 24 AMP + 48 H+ + Isotetradecanoyllipoteichoic acid (n=24), linked, D-alanine substituted | cytosol | - | 362948_._14_._peg_._964 | -
aminopeptidase | H2O + Ala-Leu -> L-Alanine + L-Leucine | cytosol | 3.4.13.18 | 362948_._14_._peg_._1343 or 362948_._14_._peg_._1156 | -
Secondary_alcohol:NAD+ oxidoreductase | NAD + Secondary alcohol <-> NADH + H+ + Ketone | cytosol | 1.1.1.1 | 362948_._14_._peg_._1483 or 362948_._14_._peg_._1853 or 362948_._14_._peg_._2027 | -
Protein biosynthesis | -> Protein biosynthesis | cytosol | - | (362948_._14_._peg_._1317 or 362948_._14_._peg_._626) and (362948_._14_._peg_._1505 or 362948_._14_._peg_._2066) and 362948_._14_._peg_._1029 and 362948_._14_._peg_._1031 and 362948_._14_._peg_._1115 and 362948_._14_._peg_._1145 and 362948_._14_._peg_._1150 and 362948_._14_._peg_._1183 and 362948_._14_._peg_._1312 and 362948_._14_._peg_._1313 and 362948_._14_._peg_._1321 and 362948_._14_._peg_._1322 and 362948_._14_._peg_._1419 and 362948_._14_._peg_._1420 and 362948_._14_._peg_._1421 and 362948_._14_._peg_._1426 and 362948_._14_._peg_._1432 and 362948_._14_._peg_._1443 and 362948_._14_._peg_._1485 and 362948_._14_._peg_._1486 and 362948_._14_._peg_._1491 and 362948_._14_._peg_._1493 and 362948_._14_._peg_._1494 and 362948_._14_._peg_._1495 and 362948_._14_._peg_._1499 and 362948_._14_._peg_._1500 and 362948_._14_._peg_._1501 and 362948_._14_._peg_._1502 and 362948_._14_._peg_._1503 and 362948_._14_._peg_._1504 and 362948_._14_._peg_._1506 and 362948_._14_._peg_._1507 and 362948_._14_._peg_._1508 and 362948_._14_._peg_._1509 and 362948_._14_._peg_._1510 and 362948_._14_._peg_._1511 and 362948_._14_._peg_._1512 and 362948_._14_._peg_._1513 and 362948_._14_._peg_._1514 and 362948_._14_._peg_._1515 and 362948_._14_._peg_._1516 and 362948_._14_._peg_._1517 and 362948_._14_._peg_._1518 and 362948_._14_._peg_._1519 and 362948_._14_._peg_._1824 and 362948_._14_._peg_._1836 and 362948_._14_._peg_._266 and 362948_._14_._peg_._277 and 362948_._14_._peg_._278 and 362948_._14_._peg_._302 and 362948_._14_._peg_._310 and 362948_._14_._peg_._423 and 362948_._14_._peg_._518 and 362948_._14_._peg_._570 and 362948_._14_._peg_._572 and 362948_._14_._peg_._573 and 362948_._14_._peg_._585 and 362948_._14_._peg_._589 and 362948_._14_._peg_._693 and 362948_._14_._peg_._699 and 362948_._14_._peg_._710 and 362948_._14_._peg_._716 and 362948_._14_._peg_._717 and 362948_._14_._peg_._718 and 362948_._14_._peg_._757 and 362948_._14_._peg_._769 and 362948_._14_._peg_._779 and 362948_._14_._peg_._78 and 362948_._14_._peg_._80 and 362948_._14_._peg_._887 and 362948_._14_._peg_._888 and 362948_._14_._peg_._927 and 362948_._14_._peg_._928 and 362948_._14_._peg_._988 and 362948_._14_._peg_._989 | -
isohexadecanoyl-Diacylglycerol kinase | ATP + 1,2-Diisohexadecanoyl-sn-glycerol <-> ADP + 1,2-diisohexadecanoyl-sn-glycerol 3-phosphate | cytosol | 2.7.1.107 | 362948_._14_._peg_._971 | -
isohexadecanoyl-phosphatidate cytidylyltransferase | CTP + 1,2-diisohexadecanoyl-sn-glycerol 3-phosphate <-> PPi + H+ + CDP-1,2-diisohexadecanoylglycerol | cytosol | 2.7.7.41 | 362948_._14_._peg_._643 | -
palmitoyl-lipoteichoic acid synthesis (n=24), unlinked, D-alanine substituted | 24 ATP + 24 D-Alanine + Palmitoyllipoteichoic acid (n=24), linked, unsubstituted -> 24 PPi + 24 AMP + 48 H+ + Palmitoyllipoteichoic acid (n=24), linked, D-alanine substituted | cytosol | - | 362948_._14_._peg_._964 | -
isohexadecanoyl-lipoteichoic acid synthesis (n=24), unlinked, D-alanine substituted | 24 ATP + 24 D-Alanine + Isohexadecanoyllipoteichoic acid (n=24), linked, unsubstituted -> 24 PPi + 24 AMP + 48 H+ + Isohexadecanoyllipoteichoic acid (n=24), linked, D-alanine substituted | cytosol | - | 362948_._14_._peg_._964 | -
UDPglucosamine 4-epimerase | UDP-glucosamine <-> UDP-galactosamine | cytosol | 5.1.3.16 | 362948_._14_._peg_._1039 or 362948_._14_._peg_._1590 or 362948_._14_._peg_._459 | -
3-Phospho-D-glyceroyl phosphate phosphohydrolase | H2O + 1,3-Bisphospho-D-glycerate -> Phosphate + H+ + 3-Phosphoglycerate | cytosol | 3.6.1.7 | 362948_._14_._peg_._603 | -
Arbutin 6-phosphate glucohydrolase | H2O + Arbutin-6P <-> D-glucose-6-phosphate + Quinol | cytosol | 3.2.1.86 | 362948_._14_._peg_._1839 or 362948_._14_._peg_._1840 or 362948_._14_._peg_._1841 | -
6-phospho-beta-glucosidase | H2O + Salicin-6P -> D-glucose-6-phosphate + Saligenin | cytosol | - | 362948_._14_._peg_._1839 or 362948_._14_._peg_._1840 or 362948_._14_._peg_._1841 | -
ATP:erythritol 4-phosphotransferase | ATP + Phycite <-> ADP + D-Erythritol 4-phosphate | cytosol | 2.7.1.27 | 362948_._14_._peg_._185 | -
3-Oxooctodecanoyl-ACP:malonyl-[acyl-carrier-protein] C-acyltransferase (decarboxylating) | hexadecanoyl-acp + Malonyl-acyl-carrierprotein- -> CO2 + ACP + 3-Oxooctodecanoyl-ACP | cytosol | 2.3.1.0 | (362948_._14_._peg_._1331 or 362948_._14_._peg_._527) and 362948_._14_._peg_._531 | -
rxn04132 | H2O + 5-Hydroxyisourate -> CO2 + H+ + (R)-Allantoin | cytosol | - | - | -
L-Lactate dehydrogenase (menaquinone) | L-Lactate + Menaquinone 8 -> Pyruvate + Menaquinol 8 | cytosol | 1.1.2.3 | 362948_._14_._peg_._1439 or 362948_._14_._peg_._1695 or 362948_._14_._peg_._730 | -
ATP:viomycin O-phosphotransferase | ATP + Viomycin <-> ADP + H+ + O-Phosphoviomycin | cytosol | 2.7.1.103 | 362948_._14_._peg_._971 | -
anteisopentadecanoyl-Diacylglycerol kinase | ATP + 1,2-Dianteisopentadecanoyl-sn-glycerol <-> ADP + 1,2-dianteisopentadecanoyl-sn-glycerol 3-phosphate | cytosol | 2.7.1.107 | 362948_._14_._peg_._971 | -
anteisopentadecanoyl-phosphatidate cytidylyltransferase | CTP + 1,2-dianteisopentadecanoyl-sn-glycerol 3-phosphate <-> PPi + H+ + CDP-1,2-dianteisopentadecanoylglycerol | cytosol | 2.7.7.41 | 362948_._14_._peg_._643 | -
anteisopentadecanoyl-lipoteichoic acid synthesis (n=24), unlinked, D-alanine substituted | 24 ATP + 24 D-Alanine + Anteisopentadecanoyllipoteichoic acid (n=24), linked, unsubstituted -> 24 PPi + 24 AMP + 47 H+ + Anteisopentadecanoyllipoteichoic acid (n=24), linked, D-alanine substituted | cytosol | - | 362948_._14_._peg_._964 | -
ATP:protein-L-histidine N(pi)-phosphotransferase | ATP + Protein histidine <-> ADP + H+ + Protein N-pros-phosphohistidine | cytosol | 2.7.13.1 | 362948_._14_._peg_._1187 or 362948_._14_._peg_._1398 | -
L-Serine hydro-lyase (adding homocysteine) | L-Serine + Selenohomocysteine <-> H2O + Selenocystathionine | cytosol | 4.2.1.22 | 362948_._14_._peg_._100 | -
rxn06750 | CMP-N-acetylneuraminate + GM2 <-> CMP + H+ + GD2 | cytosol | 2.4.99.8 | 362948_._14_._peg_._614 | -
4-methyl-trans-pent-2-enoyl-ACP:NAD+ oxidoreductase (A-specific) | NADH + H+ + 4-methyl-trans-pent-2-enoyl-ACP -> NAD + 4-methyl-pentanoyl-ACP | cytosol | 1.3.1.0 | 362948_._14_._peg_._537 | -
4-methyl-pentanoyl-ACP:malonyl-[acyl-carrier-protein] C-acyltransferase (decarboxylating) | Malonyl-acyl-carrierprotein- + 4-methyl-pentanoyl-ACP -> CO2 + ACP + 6-methyl-3-oxo-heptanoyl-ACP | cytosol | 2.3.1.0 | (362948_._14_._peg_._1331 or 362948_._14_._peg_._527) and 362948_._14_._peg_._531 | -
12-methyl-trans-tridec-2-enoyl-ACP:NAD+ oxidoreductase (A-specific) | NADH + H+ + 12-methyl-trans-tridec-2-enoyl-ACP -> NAD + 12-methyl-tridecanoyl-ACP | cytosol | 1.3.1.0 | 362948_._14_._peg_._537 | -
12-methyl-tridecanoyl-ACP:malonyl-[acyl-carrier-protein] C-acyltransferase (decarboxylating) | Malonyl-acyl-carrierprotein- + 12-methyl-tridecanoyl-ACP -> CO2 + ACP + 14-methyl-3-oxo-pentadecanoyl-ACP | cytosol | 2.3.1.0 | (362948_._14_._peg_._1331 or 362948_._14_._peg_._527) and 362948_._14_._peg_._531 | -
[Protein]-L-serine epimerase | Protein serine <-> [Protein]-D-serine | cytosol | 5.1.1.16 | 362948_._14_._peg_._911 | -
ADP:D-ribose-5-phosphate adenylyltransferase | ADP + ribose-5-phosphate <-> Phosphate + ADPribose | cytosol | 2.7.7.35 | 362948_._14_._peg_._1646 or 362948_._14_._peg_._1647 | -
CMP-N-acetylneuraminate:alpha-N-acetylneuraminyl-2,3-beta-D-galactoside alpha-2,8-N-acetylneuraminyltransferase | CMP-N-acetylneuraminate + alpha-N-Acetylneuraminyl-2,3-beta-D-galactosyl-R <-> CMP + H+ + alpha-N-Acetylneuraminyl-2,8-alpha-N-acetylneuraminyl-2,3-beta-D- galactosyl-R | cytosol | 2.4.99.8 | 362948_._14_._peg_._614 | -
S-Methyl-3-phospho-1-thio-D-glycerate phosphohydrolase | H2O + S-Methyl-3-phospho-1-thio-D-glycerate <-> Phosphate + H+ + S-Methyl-1-thio-D-glycerate | cytosol | 3.1.3.14 | 362948_._14_._peg_._1585 | -
Lysolecithin 2,3-acylmutase | 3-Lysolecithin <-> 2-Lysolecithin | cytosol | 5.4.1.1 | 362948_._14_._peg_._1218 or 362948_._14_._peg_._1250 | -
3-Hydroxy-2-methylpropanoate:NAD+ oxidoreductase | NAD + 3-Hydroxyisobutyrate <-> NADH + H+ + 3-Oxo-2-methylpropanoate | cytosol | 1.1.1.31 | 362948_._14_._peg_._212 | -
Dihydrolipoamide:NAD+ oxidoreductase | NAD + Dihydrolipoamide <-> NADH + H+ + Lipoamide | cytosol | 1.8.1.4 | 362948_._14_._peg_._233 or (362948_._14_._peg_._1404 or 362948_._14_._peg_._52 or 362948_._14_._peg_._9) | -
diacylglycerol kinase (n-C12:0) | ATP + 1,2-Diacyl-sn-glycerol didodecanoyl <-> ADP + 1,2-didodecanoyl-sn-glycerol 3-phosphate | cytosol | 2.7.1.107 | 362948_._14_._peg_._971 | -
CDP-diacylglycerol synthetase (n-C12:0) | CTP + 1,2-didodecanoyl-sn-glycerol 3-phosphate <-> PPi + H+ + CDP-1,2-didodecanoylglycerol | cytosol | 2.7.7.41 | 362948_._14_._peg_._643 | -
6-phospho-beta-D-glucosyl-(1->4)-D-glucose 6-phosphoglucohydrolase | H2O + cellobiose 6-phoshate -> D-Glucose + D-glucose-6-phosphate | cytosol | 3.2.1.86 | (362948_._14_._peg_._1839 or 362948_._14_._peg_._1840 or 362948_._14_._peg_._1841) or (362948_._14_._peg_._1839 or 362948_._14_._peg_._1840 or 362948_._14_._peg_._1841) | -
8-methyl-trans-non-2-enoyl-ACP:NAD+ oxidoreductase (A-specific) | NADH + H+ + 8-methyl-trans-non-2-enoyl-ACP -> NAD + 8-methyl-nonanoyl-ACP | cytosol | 1.3.1.0 | 362948_._14_._peg_._537 | -
8-methyl-nonanoyl-ACP:malonyl-[acyl-carrier-protein] C-acyltransferase (decarboxylating) | Malonyl-acyl-carrierprotein- + 8-methyl-nonanoyl-ACP -> CO2 + ACP + 10-methyl-3-oxo-undecanoyl-ACP | cytosol | 2.3.1.0 | (362948_._14_._peg_._1331 or 362948_._14_._peg_._527) and 362948_._14_._peg_._531 | -
Undecaprenyl-diphospho-N-acetylmuramoyl-(N-acetylglucosamine)- | ATP + NH3 + Undecaprenyl-diphospho-N-acetylmuramoyl--N-acetylglucosamine-L-ala-D-glu-meso-2-6-diaminopimeloyl-D-ala-D-ala -> ADP + Phosphate + H+ + Undecaprenyl-diphospho-N-acetylmuramoyl-(N-acetylglucosamine)-L-alanyl-D-glutaminyl-meso-2,6-diaminopimeloyl-D-alanyl-D-alanine | cytosol | 6.3.1.2 | 362948_._14_._peg_._636 | -
adenylate kinase (Inorganic triphosphate) | AMP + Triphosphate <-> ADP + PPi | cytosol | - | 362948_._14_._peg_._1497 | -
rxn04133 | H2O + 5-Hydroxyisourate -> CO2 + H+ + Allantoin | cytosol | - | - | -
Acetamide amidohydrolase | H2O + Acetamide -> NH3 + Acetate | cytosol | 3.5.1.4 | 362948_._14_._peg_._2047 | -
hydrogen peroxide reductase (thioredoxin) | H2O2 + trdrd -> 2 H2O + trdox | cytosol | 1.11.1.- | Thioredoxin or Thioredoxin | -
trans-Octodec-2-enoyl-ACP:NAD+ oxidoreductase (A-specific) | NADH + H+ + trans-Octodec-2-enoyl-ACP -> NAD + Octodecanoyl-ACP | cytosol | 1.3.1.0 | 362948_._14_._peg_._537 | -
isotetradecanoyl-Diacylglycerol kinase | ATP + 1,2-Diisotetradecanoyl-sn-glycerol <-> ADP + 1,2-diisotetradecanoyl-sn-glycerol 3-phosphate | cytosol | 2.7.1.107 | 362948_._14_._peg_._971 | -
isotetradecanoyl-phosphatidate cytidylyltransferase | CTP + 1,2-diisotetradecanoyl-sn-glycerol 3-phosphate <-> PPi + H+ + CDP-1,2-diisotetradecanoylglycerol | cytosol | 2.7.7.41 | 362948_._14_._peg_._643 | -
rxn06759 | CMP-N-acetylneuraminate + GM1 <-> CMP + H+ + GD1b | cytosol | 2.4.99.8 | 362948_._14_._peg_._614 | -
diacylglycerol kinase (n-C14:0) | ATP + 1,2-Diacyl-sn-glycerol ditetradecanoyl <-> ADP + 1,2-ditetradecanoyl-sn-glycerol 3-phosphate | cytosol | 2.7.1.107 | 362948_._14_._peg_._971 | -
CDP-diacylglycerol synthetase (n-C14:0) | CTP + 1,2-ditetradecanoyl-sn-glycerol 3-phosphate <-> PPi + H+ + CDP-1,2-ditetradecanoylglycerol | cytosol | 2.7.7.41 | 362948_._14_._peg_._643 | -
2-dehydropantoate formaldehyde-lyase (3-methyl-2-oxobutanoate-forming) | 2-Dehydropantoate <-> Formaldehyde + 3-Methyl-2-oxobutanoate | cytosol | 2.1.2.11, 4.1.2.12 | 362948_._14_._peg_._750 | -
formaldehyde:NAD+ oxidoreductase (mycothiol-formylating) | NAD + Formaldehyde + Mycothiol <-> NADH + H+ + S-Formylmycothiol | cytosol | 1.2.1.-, 1.2.1.66 | 362948_._14_._peg_._388 | -
diacylglycerol kinase (n-C16:1) | ATP + 1,2-Diacyl-sn-glycerol dihexadec-9-enoyl <-> ADP + 1,2-dihexadec-9-enoyl-sn-glycerol 3-phosphate | cytosol | 2.7.1.107 | 362948_._14_._peg_._971 | -
CDP-diacylglycerol synthetase (n-C16:1) | CTP + 1,2-dihexadec-9-enoyl-sn-glycerol 3-phosphate <-> PPi + H+ + CDP-1,2-dihexadec-9-enoylglycerol | cytosol | 2.7.7.41 | 362948_._14_._peg_._643 | -
2-octaprenyl-6-methoxyphenol hydroxylase | O2 + 2-Octaprenyl-6-methoxyphenol -> H2O + 2-Octaprenyl-6-methoxy-1,4-benzoquinone | cytosol | - | - | -
anteisoheptadecanoyl-UDP-glucosyltransferase (monoglucosyl) | UDP-glucose + 1,2-Dianteisoheptadecanoyl-sn-glycerol -> UDP + Monoglucosyl-1,2 dianteisoheptadecanoylglycerol | cytosol | - | - | -
anteisoheptadecanoyl-UDP-glucosyltransferase (diglucosyl) | UDP-glucose + Monoglucosyl-1,2 dianteisoheptadecanoylglycerol -> UDP + Diglucosyl-1,2 dianteisoheptadecanoylglycerol | cytosol | - | - | -
anteisoheptadecanoyl-lipoteichoic acid synthesis (n=24), linked, unsubstituted | 24 CDPglycerol + Diglucosyl-1,2 dianteisoheptadecanoylglycerol -> 24 CMP + 24 H+ + Anteisoheptadecanoyllipoteichoic acid (n=24), linked, unsubstituted | cytosol | 2.7.8.12 | - | -
anteisoheptadecanoyl-lipoteichoic acid synthesis (n=24), unlinked, D-alanine substituted | 24 ATP + 24 D-Alanine + Anteisoheptadecanoyllipoteichoic acid (n=24), linked, unsubstituted -> 24 PPi + 24 AMP + 48 H+ + Anteisoheptadecanoyllipoteichoic acid (n=24), linked, D-alanine substituted | cytosol | - | 362948_._14_._peg_._964 | -
anteisoheptadecanoyl-lipoteichoic acid synthesis (n=24), linked, N-acetylglucosamine substituted | 24 UDP-N-acetylglucosamine + Anteisoheptadecanoyllipoteichoic acid (n=24), linked, unsubstituted -> 24 UDP + Anteisoheptadecanoyllipoteichoic acid (n=24), linked, N-acetyl-D-glucosamine | cytosol | 2.7.8.- | - | -
anteisoheptadecanoyl-lipoteichoic acid synthesis (n=24), linked, glucose substituted | 24 UDP-glucose + Anteisoheptadecanoyllipoteichoic acid (n=24), linked, unsubstituted -> 24 UDP + Anteisoheptadecanoyllipoteichoic acid (n=24), linked, glucose substituted | cytosol | 2.4.1.52 | - | -
Lysophospholipase L2 (2-acylglycerophosphoethanolamine, n-C18:0) | H+ + Glycerophosphoethanolamine + ocdca -> H2O + 2-Acyl-sn-glycero-3-phosphoethanolamine (n-C18:0) | cytosol | 3.1.1.5 | - | -
Phospholipase A1 (phosphatidylethanolamine, n-C18:0) (periplasm) | H+ + ocdca + 2-Acyl-sn-glycero-3-phosphoethanolamine (n-C18:0) -> H2O + phosphatidylethanolamine dioctadecanoyl | cytosol | 3.1.1.32 | - | -
stearoyl-UDP-glucosyltransferase (monoglucosyl) | UDP-glucose + 1,2-Diacyl-sn-glycerol dioctadecanoyl -> UDP + Monoglucosyl-1,2 distearoylglycerol | cytosol | - | - | -
stearoyl-UDP-glucosyltransferase (diglucosyl) | UDP-glucose + Monoglucosyl-1,2 distearoylglycerol -> UDP + Diglucosyl-1,2 distearoylglycerol | cytosol | - | - | -
stearoyl-lipoteichoic acid synthesis (n=24), linked, unsubstituted | 24 CDPglycerol + Diglucosyl-1,2 distearoylglycerol -> 24 CMP + 24 H+ + Stearoyllipoteichoic acid (n=24), linked, unsubstituted | cytosol | 2.7.8.12 | - | -
stearoyl-lipoteichoic acid synthesis (n=24), unlinked, D-alanine substituted | 24 ATP + 24 D-Alanine + Stearoyllipoteichoic acid (n=24), linked, unsubstituted -> 24 PPi + 24 AMP + 48 H+ + Stearoyllipoteichoic acid (n=24), linked, D-alanine substituted | cytosol | - | 362948_._14_._peg_._964 | -
stearoyl-lipoteichoic acid synthesis (n=24), linked, N-acetylglucosamine substituted | 24 UDP-N-acetylglucosamine + Stearoyllipoteichoic acid (n=24), linked, unsubstituted -> 24 UDP + Stearoyllipoteichoic acid (n=24), linked, N-acetyl-D-glucosamine | cytosol | 2.7.8.- | - | -
stearoyl-lipoteichoic acid synthesis (n=24), linked, glucose substituted | 24 UDP-glucose + Stearoyllipoteichoic acid (n=24), linked, unsubstituted -> 24 UDP + Stearoyllipoteichoic acid (n=24), linked, glucose substituted | cytosol | 2.4.1.52 | - | -
Lysophospholipase L1 (2-acylglycerophosphoglycerol, n-C18:0) (periplasm) | H+ + ocdca + Glycerophosphoglycerol -> H2O + 1-Acyl-sn-glycero-3-phosphoglycerol octadecanoyl | cytosol | 3.1.1.5 | - | -
Phospholipase A2 (phosphatidylglycerol, n-C18:0) (periplasm) | H+ + ocdca + 1-Acyl-sn-glycero-3-phosphoglycerol octadecanoyl -> H2O + Phosphatidylglycerol dioctadecanoyl | cytosol | 3.1.1.4 | - | -
stearoyl-cardiolipin synthase | 2 Phosphatidylglycerol dioctadecanoyl -> Glycerol + Stearoylcardiolipin (B. subtilis) | cytosol | - | - | -
isoheptadecanoyl-UDP-glucosyltransferase (monoglucosyl) | UDP-glucose + 1,2-Diisoheptadecanoyl-sn-glycerol -> UDP + Monoglucosyl-1,2 diisoheptadecanoylglycerol | cytosol | - | - | -
isoheptadecanoyl-UDP-glucosyltransferase (diglucosyl) | UDP-glucose + Monoglucosyl-1,2 diisoheptadecanoylglycerol -> UDP + Diglucosyl-1,2 diisoheptadecanoylglycerol | cytosol | - | - | -
isoheptadecanoyl-lipoteichoic acid synthesis (n=24), linked, unsubstituted | 24 CDPglycerol + Diglucosyl-1,2 diisoheptadecanoylglycerol -> 24 CMP + 24 H+ + Isoheptadecanoyllipoteichoic acid (n=24), linked, unsubstituted | cytosol | 2.7.8.12 | - | -
isoheptadecanoyl-lipoteichoic acid synthesis (n=24), unlinked, D-alanine substituted | 24 ATP + 24 D-Alanine + Isoheptadecanoyllipoteichoic acid (n=24), linked, unsubstituted -> 24 PPi + 24 AMP + 48 H+ + Isoheptadecanoyllipoteichoic acid (n=24), linked, D-alanine substituted | cytosol | - | 362948_._14_._peg_._964 | -
isoheptadecanoyl-lipoteichoic acid synthesis (n=24), linked, glucose substituted | 24 UDP-glucose + Isoheptadecanoyllipoteichoic acid (n=24), linked, unsubstituted -> 24 UDP + Isoheptadecanoyllipoteichoic acid (n=24), linked, glucose substituted | cytosol | 2.4.1.52 | - | -
isoheptadecanoyl-lipoteichoic acid synthesis (n=24), linked, N-acetylglucosamine substituted | 24 UDP-N-acetylglucosamine + Isoheptadecanoyllipoteichoic acid (n=24), linked, unsubstituted -> 24 UDP + Isoheptadecanoyllipoteichoic acid (n=24), linked, N-acetyl-D-glucosamine | cytosol | 2.7.8.- | - | -
S-adenosylmethione:2-demthylmenaquinone methyltransferase (menaquinone 7) | S-Adenosyl-homocysteine + H+ + Menaquinone 7 -> S-Adenosyl-L-methionine + 2dmmq7 | cytosol | - | - | -
1,4-dihydroxy-2-naphthoate octaprenyltransferase | NADH + CO2 + PPi + H+ + 2dmmq7 -> NAD + 1-4-Dihydroxy-2-naphthoate + all-trans-Heptaprenyl diphosphate | cytosol | - | - | -
rxn12008 | Isopentenyldiphosphate + all-trans-Heptaprenyl diphosphate -> PPi + H+ + Farnesylfarnesylgeraniol | cytosol | 2.5.1.- | - | -
TECA4S | H2O + 30 UDP-glucose + 30 UDP-N-acetyl-D-galactosamine -> 30 UDP + 30 H+ + 30 UMP + tcam | cytosol | - | - | -
Adenosine 3',5'-bisphosphate 3'-phosphohydrolase | H2O + Adenosine 3-5-bisphosphate -> Phosphate + AMP | cytosol | 3.1.3.7 | - | -
CDP-glycerol:poly(glycerophosphate) glycerophosphotransferase | 45 CDPglycerol + N-Acetyl-beta-D-mannosaminyl-1,4-N-acetyl-D- glucosaminyldiphosphoundecaprenol -> 45 CMP + 45 H+ + Prenol-45n teichoic acid | cytosol | 2.7.8.12 | - | -
D-alanine-poly(phosphoribitol) ligase | 45 ATP + 45 D-Alanine + Prenol-45n teichoic acid -> 45 PPi + 45 AMP + 90 H+ + Prenol-45n teichoic acid-alanine substituted | cytosol | 6.1.1.13 | 362948_._14_._peg_._964 and 362948_._14_._peg_._966 and 362948_._14_._peg_._967 | -
Poly(glycerol-phosphate) alpha-glucosyltransferase | 45 UDP-glucose + Prenol-45n teichoic acid -> 45 UDP + Prenol-45n teichoic acid-glucose substituted | cytosol | 2.4.1.52 | - | -
Squalene epoxidase, endoplasmic reticular (NAD) | H2O + NAD + Squalene 2,3-oxide -> NADH + O2 + H+ + Supraene | cytosol | - | - | -
2-octaprenylphenol hydroxylase | O2 + 2 2-Octaprenylphenol -> 2 2-Octaprenyl-6-hydroxyphenol | cytosol | - | - | -
biotin-carboxyl-carrier-protein:carbon-dioxide ligase (ADP-forming) | ATP + H2CO3 + Holo-[carboxylase] <-> ADP + Phosphate + H+ + Carboxybiotin-carboxyl-carrier protein | cytosol | 6.3.4.14 | 362948_._14_._peg_._400 and 362948_._14_._peg_._532 and 362948_._14_._peg_._534 | -
Acetyl-CoA:carbon-dioxide ligase (ADP-forming) | Acetyl-CoA + Carboxybiotin-carboxyl-carrier protein -> Malonyl-CoA + Holo-[carboxylase] | cytosol | 6.4.1.2 | 362948_._14_._peg_._535 and 362948_._14_._peg_._536 | -
glycogen synthase (ADPGlc) | ADPglucose + glycogen(n-1) <-> ADP + Glycogen | cytosol | 2.4.1.21 | 362948_._14_._peg_._1365 | -
1,4-alpha-glucan-branching enzyme | Phosphate + Glycogen <-> Glucose-1-phosphate + glycogen(n-1) | cytosol | - | 362948_._14_._peg_._1364 | -